Ubiquinone Biosynthesis in an organism or community that the file does not name
Subsystem of Skeletal Muscle ['T1(81461)'] (ACabbia/tissueModels-distance), a genome-scale metabolic model of an organism or community that the file does not name. It holds 14 reactions and 4 genes.
The model file names no subsystems; reactions are grouped by the subsystem or pathway that their identifiers have in BiGG, VMH, KEGG or MetaCyc, so a group may be only a fragment of its pathway.

reaction | equation | compartment | EC | gene rule | PMID
34HPLFM: 3-(4-hydroxyphenyl-)lactate formation | 3-(4-hydroxyphenyl)pyruvate + H+ + NADH(2-) → 3-(4-hydroxyphenyl)lactate + NAD(1-) | mitochondrion | 1.1.1.222, 1.1.1.237 | - | -
T4HCINNMFM: 4-hydroxycinnamate formation | 3-(4-hydroxyphenyl)lactate → trans-4-coumarate + H2O | mitochondrion | 4.2.1.- | - | -
COUCOAFm: p-coumaroyl-CoA formation | trans-4-coumarate + ATP(4-) + coenzyme A(4-) → AMP(2-) + 4-coumaroyl-CoA(4-) + diphosphate(3-) | mitochondrion | 6.2.1.12 | - | -
4HBZCOAFm: 4-hydroxybenzoyl-CoA formation | coenzyme A(4-) + 4-coumaroyl-CoA(4-) + H2O + NAD(1-) → 4-hydroxybenoyl-CoA + acetyl-CoA(4-) + H+ + NADH(2-) | mitochondrion | - | - | -
4HBZFm: 4-hydroxybenzoate formation | 4-hydroxybenoyl-CoA + H2O → 4-hydroxybenzoate + coenzyme A(4-) + H+ | mitochondrion | 3.1.2.23 | - | -
HBZOPT10m: Hydroxybenzoate Decaprenyltransferase | 4-hydroxybenzoate + all trans Decaprenyl diphosphate → 4-hydroxy-3-all-trans-decaprenylbenzoic acid + diphosphate(3-) | mitochondrion | 2.5.1.39 | HGNC:25223 | -
3DPHBH1: Hydroxylation of 3-Decaprenyl-4-hydroxybenzoate (NADH) | 4-hydroxy-3-all-trans-decaprenylbenzoic acid + H+ + NADH(2-) + dioxygen → 3-decaprenyl-4,5-dihydroxybenzoic acid + H2O + NAD(1-) | mitochondrion | - | - | -
DHDPBMTm: dihydroxydecaprenylbenzoate methyltransferase | 3-decaprenyl-4,5-dihydroxybenzoic acid + S-adenosyl-L-methionine → 3-decaprenyl-4-hydroxy-5-methoxybenzoic acid + S-adenosyl-L-homocysteine + H+ | mitochondrion | - | HGNC:18175 | -
DPHMBDCm: 3-Decaprenyl-4-hydroxy-5-methoxybenzoate  decarboxylation | 3-decaprenyl-4-hydroxy-5-methoxybenzoic acid + H+ → 2-decaprenyl-6-methoxyphenol + CO2 | mitochondrion | 4.1.1 | - | -
COQ6m: Ubiquinone biosynthesis monooxgenase COQ6 | 2-decaprenyl-6-methoxyphenol + dioxygen → 2-decaprenyl-6-methoxy-1,4-benzoquinone + H2O | mitochondrion | - | HGNC:20233 | -
COQ5m: Ubiquinone biosynthesis methyltransferase COQ5 | 2-decaprenyl-6-methoxy-1,4-benzoquinone + S-adenosyl-L-methionine → 2-decaprenyl-6-methoxy-3-methyl-1,4-benzoquinone + S-adenosyl-L-homocysteine + H+ | mitochondrion | - | - | -
COQ7m: Ubiquinone biosynthesis COQ7 | 2-decaprenyl-6-methoxy-3-methyl-1,4-benzoquinone + H+ + NADPH(4-) + dioxygen → 2-decaprenyl-5-hydroxy-6-methoxy-3-methyl-1,4-benzoquinone + H2O + NADP(3-) | mitochondrion | - | HGNC:2244 | -
COQ3m: methyltransferase COQ3 | 2-decaprenyl-5-hydroxy-6-methoxy-3-methyl-1,4-benzoquinone + S-adenosyl-L-methionine → S-adenosyl-L-homocysteine + H+ + coenzyme Q10 | mitochondrion | - | HGNC:18175 | -
3DPHBH2: Hydroxylation of 3-Decaprenyl-4-hydroxybenzoate (NADPH) | 4-hydroxy-3-all-trans-decaprenylbenzoic acid + H+ + NADPH(4-) + dioxygen → 3-decaprenyl-4,5-dihydroxybenzoic acid + H2O + NADP(3-) | mitochondrion | - | - | -